Path2Models BMID000000140843: Naphthalene degradation
Organism: Staphylococcus aureus (strain JH1)
2 reactions and 2 genes.
The model assigns no subsystems; reactions are grouped by the KEGG pathway of their KEGG reaction, so a group may be only a fragment of its pathway. Arrows are two-way because the pipeline did not curate directions.

1. 1-hydroxymethylnaphthalene:NAD+ oxidoreductase (MNXR16994_i), EC 1.1.1.1
   H(+) + NADH(2-) + 1-naphthaldehyde ⇌ (1-naphthyl)methanol + NAD(+)  (intracellular)
   Genes: SaurJH1_0139 or SaurJH1_0643

2. (2-naphthyl)methanol:NAD+ oxidoreductase (MNXR12173_i), EC 1.1.1.1, 1.1.1.90
   H(+) + NADH(2-) + 2-naphthaldehyde ⇌ (2-naphthyl)methanol + NAD(+)  (intracellular)
   Genes: SaurJH1_0139 or SaurJH1_0643